One subsystem of E. coli iJR904 (bioasp/meneco-pp), a genome-scale metabolic model of an organism or community that the file does not name: 8 reactions.
The model file names no subsystems; reactions are grouped by the subsystem or pathway that their identifiers have in BiGG, VMH, KEGG or MetaCyc, so a group may be only a fragment of its pathway.

1. Glucose 6-phosphate dehydrogenase, EC 1.1.1.363, 1.1.1.49
   D-Glucose 6-phosphate + NADP+ ⇌ H+ + NADPH + 6-phospho-D-glucono-1,5-lactone  (cytosol)

2. 6-phosphogluconolactonase, EC 3.1.1.31
   6-phospho-D-glucono-1,5-lactone + H2O → H+ + 6-Phospho-D-gluconate  (cytosol)

3. 6-phosphogluconate dehydratase, EC 4.2.1.12
   6-Phospho-D-gluconate → 2-Dehydro-3-deoxy-D-gluconate 6-phosphate + H2O  (cytosol)

4. Phosphogluconate dehydrogenase, EC 1.1.1.351, 1.1.1.44
   6-Phospho-D-gluconate + NADP+ → CO2 + NADPH + ru5p-D  (cytosol)

5. Ribulose 5-phosphate 3-epimerase, EC 5.1.3.1
   ru5p-D ⇌ xu5p-D  (cytosol)

6. Transketolase, EC 2.2.1.1
   Alpha-D-Ribose 5-phosphate + xu5p-D ⇌ Sedoheptulose 7-phosphate + Glyceraldehyde 3-phosphate  (cytosol)

7. Transaldolase, EC 2.2.1.2
   Glyceraldehyde 3-phosphate + Sedoheptulose 7-phosphate ⇌ D-Fructose 6-phosphate + D-Erythrose 4-phosphate  (cytosol)

8. Ribose-5-phosphate isomerase, EC 5.3.1.6
   Alpha-D-Ribose 5-phosphate ⇌ ru5p-D  (cytosol)

Subsystem: Pentose phosphate pathway